Ubiquinone and other terpenoid-quinone biosynthesis in an organism or community that the file does not name
Subsystem of bin46.fa_assembly.RAST.mdl (vicru93/Community-scale-metabolic-modelling-in-AD), a genome-scale metabolic model of an organism or community that the file does not name. It holds 8 reactions and 4 genes.
The model file names no subsystems; reactions are grouped by the subsystem or pathway that their identifiers have in BiGG, VMH, KEGG or MetaCyc, so a group may be only a fragment of its pathway.

- 2-Oxoglutarate + L-Tyrosine <=> L-Glutamate + p-hydroxyphenylpyruvate in the cytosol. L-Tyrosine:2-oxoglutarate aminotransferase (EC 2.6.1.1, 2.6.1.5, 2.6.1.9, 2.6.1.57), encoded by (bin46.fa_assembly.RAST.CDS.442_mRNA and bin46.fa_assembly.RAST.CDS.442) or (bin46.fa_assembly.RAST.CDS.1543 and bin46.fa_assembly.RAST.CDS.1543_mRNA).
- 4-Hydroxybenzoate + Farnesylfarnesylgeraniol => 3-Octaprenyl-4-hydroxybenzoate + PPi + H+ in the cytosol. all-trans-octaprenyl-diphosphate:4-hydroxybenzoate 3-octaprenyltransferase (EC 2.5.1.39, 2.5.1.-), no gene assigned.
- H+ + 3-Octaprenyl-4-hydroxybenzoate => CO2 + 2-Octaprenylphenol in the cytosol. 3-octaprenyl-4-hydroxybenzoate carboxy-lyase (EC 4.1.1.-), no gene assigned.
- Chorismate => Isochorismate in the cytosol. Chorismate hydroxymutase (EC 5.4.4.2, 5.4.99.6), no gene assigned.
- SHCHC => H2O + Succinylbenzoate in the cytosol. (1R,6R)-6-hydroxy-2-succinylcyclohexa-2,4-diene-1-carboxylate hydrolyase (2-succinylbenzoate-forming) (EC 4.2.1.113), no gene assigned.
- Succinylbenzoate + ATP + CoA => PPi + AMP + H+ + Succinylbenzoyl-CoA in the cytosol. O-Succinylbenzoate:CoA ligase (AMP-forming) (EC 6.2.1.26), no gene assigned.
- Succinylbenzoyl-CoA => CoA + 1-4-Dihydroxy-2-naphthoate in the cytosol. O-Succinylbenzoyl-CoA 1,4-dihydroxy-2-naphthoate-lyase (EC 4.1.3.36), no gene assigned.
- S-Adenosyl-L-methionine + 2-Octaprenyl-6-hydroxyphenol => S-Adenosyl-homocysteine + H+ + 2-Octaprenyl-6-methoxyphenol in the cytosol. S-adenosyl-L-methionine:3-(all-trans-octaprenyl)benzene-1,2-diol 2-O-methyltransferase (EC 2.1.1.222), no gene assigned.